Inorganic Ion Transport and Metabolism in Bacteroides propionicifaciens DSM 19291 JCM 14649
Subsystem of EMBL GEMs Bacteroides propionicifaciens DSM 19291 JCM 14649, a genome-scale metabolic model of Bacteroides propionicifaciens DSM 19291 JCM 14649. It holds 20 reactions and 17 genes.
The model file names no subsystems; reactions are grouped by the subsystem or pathway that their identifiers have in BiGG, VMH, KEGG or MetaCyc, so a group may be only a fragment of its pathway.

1. Calcium / sodium antiporter (1:1)
   Calcium [cytosol] + Sodium [periplasm] <-> Sodium [cytosol] + Calcium [periplasm]
   Genes: WP_018108835.1

2. Cadmium (+2) transport in via permease (no H+)
   Cadmium [periplasm] -> Cadmium [cytosol]
   Genes: WP_018110061.1

3. Chloride transport out via proton antiport (2:1) (periplasm)
   H+ [cytosol] + 2 Chloride [periplasm] -> 2 Chloride [cytosol] + H+ [periplasm]
   Genes: WP_025069386.1

4. Cobalt transport in via permease (no H+)
   Co2+ [periplasm] -> Co2+ [cytosol]
   Genes: WP_018110061.1

5. Cuprous Oxidase (Cu+1), EC 1.16.3
   4 Cu+ + 4 H+ + O2 -> 4 Cu2+ + 2 H2O  (periplasm)
   Genes: WP_018110132.1

6. Copper transport in via permease (no H+)
   Cu2+ [periplasm] -> Cu2+ [cytosol]
   Genes: WP_018110061.1

7. Iron (II) transport via ABC system (periplasm)
   ATP [cytosol] + H2O [cytosol] + Fe2+ [periplasm] -> ADP [cytosol] + Fe2+ [cytosol] + H+ [cytosol] + Phosphate [cytosol]
   Genes: WP_018108646.1 or WP_018110093.1

8. Iron (+2) transport in via permease (no H+)
   Fe2+ [periplasm] -> Fe2+ [cytosol]
   Genes: WP_018110061.1

9. Potassium transport in via proton symport (periplasm)
   H+ [periplasm] + Potassium [periplasm] -> H+ [cytosol] + Potassium [cytosol]
   Genes: WP_018108607.1 or (WP_018108607.1 and WP_025069517.1) or (WP_018108813.1 and WP_018108814.1 and WP_018109768.1)

10. Magnesium (Mg+2) transport in/out via proton antiport (periplasm)
   2 H+ [cytosol] + Magnesium [periplasm] <-> Magnesium [cytosol] + 2 H+ [periplasm]

11. Magnesium (Mg+2) ABC transporter (ubtake, periplasm), EC 3.6.3.2
   ATP [cytosol] + H2O [cytosol] + Magnesium [periplasm] -> ADP [cytosol] + H+ [cytosol] + Magnesium [cytosol] + Phosphate [cytosol]
   Genes: WP_018109015.1 or WP_018109234.1 or WP_018109406.1

12. Manganese transport in via permease (no H+)
   Mn2+ [periplasm] -> Mn2+ [cytosol]
   Genes: WP_018110061.1

13. Nitrious oxide transport (diffusion)
   Nitrous oxide [periplasm] <-> Nitrous oxide [cytosol]
   Genes: none (spontaneous)

14. Sodium transport out via proton antiport (cytoplasm to periplasm)
   Sodium [cytosol] + H+ [periplasm] -> H+ [cytosol] + Sodium [periplasm]
   Genes: WP_018108929.1 or WP_018109594.1

15. Ammonia reversible transport (periplasm)
   Ammonium [periplasm] <-> Ammonium [cytosol]
   Genes: none (spontaneous)

16. Nickel transport via ABC system (uptake, periplasm), EC 3.6.3.24
   ATP [cytosol] + H2O [cytosol] + Nickel [periplasm] -> ADP [cytosol] + H+ [cytosol] + Nickel [cytosol] + Phosphate [cytosol]
   Genes: WP_018109015.1

17. O2 transport via diffusion (periplasm)
   O2 [periplasm] <-> O2 [cytosol]
   Genes: none (spontaneous)

18. Phosphate reversible transport via symport (periplasm)
   H+ [periplasm] + Phosphate [periplasm] <-> H+ [cytosol] + Phosphate [cytosol]

19. Zinc (Zn+2) ABC transporter, efflux (periplasm), EC 3.6.3.5
   ATP [cytosol] + H2O [cytosol] + Zinc [cytosol] -> ADP [cytosol] + H+ [cytosol] + Phosphate [cytosol] + Zinc [periplasm]
   Genes: WP_018108642.1

20. Zinc transport in via permease (no H+)
   Zinc [periplasm] -> Zinc [cytosol]
   Genes: WP_018110061.1

Genes: WP_018108835.1, WP_018110061.1, WP_025069386.1, WP_018110132.1, WP_018108646.1, WP_018110093.1, WP_018108607.1, WP_025069517.1, WP_018108813.1, WP_018108814.1, WP_018109768.1, WP_018109015.1, WP_018109234.1, WP_018109406.1, WP_018108929.1, WP_018109594.1, WP_018108642.1